Gut microbiome atlas model msp_0777: Pantothenate and CoA biosynthesis
Organism: Clostridiales bacterium RUG303 & RUG439 & RUG453 / Firmicutes bacterium CAG:129 (metagenomic species pangenome msp_0777)
8 reactions.
The model file names no subsystems; reactions are grouped by the subsystem or pathway that their identifiers have in BiGG, VMH, KEGG or MetaCyc, so a group may be only a fragment of its pathway.

reaction | equation | compartment | EC | gene rule | PMID
2,3-Dihydroxy-3-methylbutanoate hydro-lyase | 2,3-Dihydroxy-isovalerate → H2O + 3-Methyl-2-oxobutanoate | cytosol | 4.2.1.9 | - | -
ATP:pantothenate 4'-phosphotransferase | ATP + Pantetheine → ADP + Phosphopantetheine | cytosol | 2.7.1.33, 2.7.1.34 | - | -
ATP:pantetheine-4'-phosphate adenylyltransferase | ATP + Phosphopantetheine ⇌ PPi + Dephospho-CoA | cytosol | 2.7.7.3 | - | -
ATP:dephospho-CoA 3'-phosphotransferase | ATP + Dephospho-CoA → ADP + CoA | cytosol | 2.7.1.24 | - | -
ATP:pantothenate 4'-phosphotransferase | ATP + N-Pantothenoylcysteine ⇌ ADP + (R)-4'-Phosphopantothenoyl-L-cysteine | cytosol | 2.7.1.33 | - | -
N-[(R)-4'-Phosphopantothenoyl]-L-cysteine carboxy-lyase | H+ + (R)-4'-Phosphopantothenoyl-L-cysteine → CO2 + Phosphopantetheine | cytosol | 4.1.1.36 | - | -
CoA:apo-[acyl-carrier-protein] pantetheinephosphotransferase | CoA + apo-ACP → Adenosine 3-5-bisphosphate + ACP | cytosol | 2.7.8.7 | - | -
ATP:pantothenate 4'-phosphotransferase | ATP + PAN → ADP + 4-phosphopantothenate | cytosol | 2.7.1.33 | - | -